Ubiquinone and other terpenoid-quinone biosynthesis in Gardnerella vaginalis
Subsystem of 2702.337 (emmamglass/Gardnerella_Pangenome), a genome-scale metabolic model of Gardnerella vaginalis. It holds 7 reactions and 4 genes.
The model file names no subsystems; reactions are grouped by the subsystem or pathway that their identifiers have in BiGG, VMH, KEGG or MetaCyc, so a group may be only a fragment of its pathway.
Gene identifiers with a prefix, such as limn:HKT17_03515, appear to be sequence matches in KEGG and can belong to other species.

reaction | equation | compartment | EC | gene rule | PMID
rxn15783_c: R08774 | 2-Polyprenyl-6-methoxy-1,4-benzoquinone + S-Adenosyl-L-methionine <=> 2-Polyprenyl-3-methyl-6-methoxy-1,4-benzoquinone + S-Adenosyl-homocysteine + H+ | cytosol | 2.1.1.201 | limn:HKT17_03515 | -
rxn06831_c: S-Adenosyl-L-Methione:Demethylmenaquinone Methyltransferase | 2dmmq7 + S-Adenosyl-L-methionine <=> mql7 + S-Adenosyl-homocysteine + H+ | cytosol | 2.1.1.163 | limn:HKT17_03515 | -
rxn16584_c: S-adenosyl-L-methione:demethylmenaquinol methyltransferase | Demethylmenaquinol + S-Adenosyl-L-methionine <=> Menaquinol + S-Adenosyl-homocysteine + H+ | cytosol | 2.1.1.163 | limn:HKT17_03515 | -
rxn03397_c | 2-Octaprenyl-6-methoxy-1,4-benzoquinone + S-Adenosyl-L-methionine => 2-Octaprenyl-3-methyl-6-methoxy-1,4-benzoquinone + S-Adenosyl-homocysteine + H+ | cytosol | 2.1.1.201 | limn:HKT17_03515 | -
rxn04673_c: rxn04673 | 1-4-Dihydroxy-2-naphthoate + Phytyl diphosphate => Demethylphylloquinone + CO2 + PPi + 2 H+ | cytosol | 2.5.1.- | gvh:HMPREF9231_0993 | -
rxn04674_c: rxn04674 | Demethylphylloquinone + S-Adenosyl-L-methionine => Vitamin K1 + S-Adenosyl-homocysteine + H+ | cytosol | 2.1.1.163 | limn:HKT17_03515 | -
rxn37937_c: Tyrosine Transaminase | L-Tyrosine + 2-Oxoglutarate <=> L-Glutamate + p-hydroxyphenylpyruvate | cytosol | 2.6.1.1, 2.6.1.5, 2.6.1.57 | gvg:HMPREF0421_20325 or gvh:HMPREF9231_0222 | -

Genes: limn:HKT17_03515, gvh:HMPREF9231_0993, gvg:HMPREF0421_20325, gvh:HMPREF9231_0222